Cardiolipin Biosynthesis CL(16:0/18:3(9Z,12Z,15Z)/20:0/20:1(11Z)) (SMP0098603, PW099626)

Organism: Drosophila melanogaster
Category: Metabolite Pathway / Metabolic

Description
Cardiolipin (CL) is an important component of the inner mitochondrial membrane where it constitutes about 20% of the total lipid composition. It is essential for the optimal function of numerous enzymes that are involved in mitochondrial energy metabolism (Wikipedia). Cardiolipin biosynthesis occurs mainly in the mitochondria, but there also exists an alternative synthesis route for CDP-diacylglycerol that takes place in the endoplasmic reticulum. This second route may supplement this pathway. All membrane-localized enzymes are coloured dark green in the image. First, dihydroxyacetone phosphate (or glycerone phosphate) from glycolysis is used by the cytosolic enzyme glycerol-3-phosphate dehydrogenase [NAD(+)] to synthesize sn-glycerol 3-phosphate. Second, the mitochondrial outer membrane enzyme glycerol-3-phosphate acyltransferase esterifies an acyl-group to the sn-1 position of sn-glycerol 3-phosphate to form 1-acyl-sn-glycerol 3-phosphate (lysophosphatidic acid or LPA). Third, the enzyme 1-acyl-sn-glycerol-3-phosphate acyltransferase converts LPA into phosphatidic acid (PA or 1,2-diacyl-sn-glycerol 3-phosphate) by esterifying an acyl-group to the sn-2 position of the glycerol backbone. PA is then transferred to the inner mitochondrial membrane to continue cardiolipin synthesis. Fourth, magnesium-dependent phosphatidate cytidylyltransferase catalyzes the conversion of PA into CDP-diacylglycerol. Fifth, CDP-diacylglycerol--glycerol-3-phosphate 3-phosphatidyltransferase synthesizes phosphatidylglycerophosphate (PGP). Sixth, phosphatidylglycerophosphatase and protein-tyrosine phosphatase dephosphorylates PGP to form phosphatidylglycerol (PG). Last, cardiolipin synthase catalyzes the synthesis of cardiolipin by transferring a phosphatidyl group from a second CDP-diacylglycerol to PG. It requires a divalent metal cation cofactor.

Steps
1. NADH + Dihydroxyacetone phosphate + Hydrogen Ion => NAD + Glycerol 3-phosphate; catalyst: Glycerol-3-phosphate dehydrogenase [NAD(+)], cytoplasmic (Gpdh)
2. Palmityl-CoA + Glycerol 3-phosphate => Coenzyme A + LPA(16:0/0:0); catalyst: BcDNA.GH07066 (mino)
3. alpha-Linolenoyl-CoA + LPA(16:0/0:0) => Coenzyme A + PA(16:0/18:3(9Z,12Z,15Z)); catalyst: 1-acyl-sn-glycerol-3-phosphate acyltransferase (Agpat1)
4. Transport: PA(16:0/18:3(9Z,12Z,15Z)) [Mitochondrial Outer Membrane] => PA(16:0/18:3(9Z,12Z,15Z)) [Mitochondrial Inner Membrane]
5. PA(16:0/18:3(9Z,12Z,15Z)) + Cytidine triphosphate => CDP-DG(16:0/18:3(9Z,12Z,15Z)) + Pyrophosphate; catalyst: Phosphatidate cytidylyltransferase (CdsA-RA); EC 2.7.7.41
6. CDP-DG(16:0/18:3(9Z,12Z,15Z)) + Glycerol 3-phosphate => Cytidine monophosphate + PGP(16:0/18:3(9Z,12Z,15Z)); catalyst: CDP-diacylglycerol--glycerol-3-phosphate 3-phosphatidyltransferase (PL D); EC 2.7.8.5
7. Water + PGP(16:0/18:3(9Z,12Z,15Z)) => PG(16:0/18:3(9Z,12Z,15Z)) + Phosphate; catalyst: Phosphatidylglycerophosphatase and protein-tyrosine phosphatase 1 (PTPMT1)
8. CDP-DG(20:0/20:1(11Z)) + PG(16:0/18:3(9Z,12Z,15Z)) => Cytidine monophosphate + CL(16:0/18:3(9Z,12Z,15Z)/20:0/20:1(11Z)); catalyst: Probable cardiolipin synthase (CMP-forming) (CLS)

Linked pathways
Glycolysis via Dihydroxyacetone phosphate

Proteins
Phosphatidate cytidylyltransferase (CdsA-RA, B6IDT4); BcDNA.GH07066 (mino, Q9Y137); 1-acyl-sn-glycerol-3-phosphate acyltransferase (Agpat1, Q9VYJ4); Glycerol-3-phosphate dehydrogenase [NAD(+)], cytoplasmic (Gpdh, Q9VML0); CDP-diacylglycerol--glycerol-3-phosphate 3-phosphatidyltransferase (PL D, Q9VE36); Phosphatidylglycerophosphatase and protein-tyrosine phosphatase 1 (PTPMT1, Q9VCI6); Probable cardiolipin synthase (CMP-forming) (CLS, Q9VBN4)

Metabolites
CDP-DG(16:0/18:3(9Z,12Z,15Z)); CDP-DG(20:0/20:1(11Z)); CL(16:0/18:3(9Z,12Z,15Z)/20:0/20:1(11Z)); Coenzyme A; Cytidine monophosphate; Cytidine triphosphate; Dihydroxyacetone phosphate; Glycerol 3-phosphate; Hydrogen Ion; LPA(16:0/0:0); NAD; NADH; PA(16:0/18:3(9Z,12Z,15Z)); PG(16:0/18:3(9Z,12Z,15Z)); PGP(16:0/18:3(9Z,12Z,15Z)); Palmityl-CoA; Phosphate; Pyrophosphate; Water; alpha-Linolenoyl-CoA

References
PMID 21676256, PMID 22409430, PMID 21985965, PMID 10731132, PMID 12537568, PMID 12537572